# Base excision repair - Sphingobacterium sp. 21
KEGG pathway shg03410
Organism: Sphingobacterium sp. 21 (Prokaryotes > Bacteria > Bacteroidota > Sphingobacterium)
Derived from the reference map by orthology, which does not show that the pathway is active here.
Class: Genetic Information Processing > Replication and repair

Base excision repair (BER) is the predominant DNA damage repair pathway for the processing of small base lesions, derived from oxidation and alkylation damages. BER is normally defined as DNA repair initiated by lesion-specific DNA glycosylases and completed by either of the two sub-pathways: short-patch BER where only one nucleotide is replaced and long-patch BER where 2-13 nucleotides are replaced. Each sub-pathway of BER relies on the formation of protein complexes that assemble at the site of the DNA lesion and facilitate repair in a coordinated fashion. This process of complex formation appears to provide an increase in specificity and efficiency to the BER pathway, thereby facilitating the maintenance of genome integrity by preventing the accumulation of highly toxic repair intermediates.

## Genes
  Sph21_0570: endonuclease III [K10773; EC 3.2.2.-, 4.2.99.18]
  Sph21_4011: Uracil-DNA glycosylase [K03648; EC 3.2.2.27]
  Sph21_1130: A/G-specific adenine glycosylase [K03575; EC 3.2.2.31]
  Sph21_2724: 3-methyladenine DNA glycosylase [K03652; EC 3.2.2.21]
  Sph21_3236: DNA-formamidopyrimidine glycosylase [K10563; EC 3.2.2.23, 4.2.99.18]
  Sph21_5115: HhH-GPD family protein [K01247; EC 3.2.2.21]
  Sph21_1495: DNA-3-methyladenine glycosylase I [K01246; EC 3.2.2.20]
  Sph21_4366: methyladenine glycosylase [K01246; EC 3.2.2.20]
  Sph21_4849: methyladenine glycosylase [K01246; EC 3.2.2.20]
  Sph21_1390: exodeoxyribonuclease III Xth [K01142; EC 3.1.11.2]
  Sph21_4521: exodeoxyribonuclease III Xth [K01142; EC 3.1.11.2]
  Sph21_1518: DNA polymerase I [K02335; EC 2.7.7.7]
  Sph21_0716: single-stranded-DNA-specific exonuclease RecJ [K07462; EC 3.1.-.-]
  Sph21_0048: DNA ligase [K01972; EC 6.5.1.2]
